Cardiolipin Biosynthesis CL(18:1(9Z)/20:3(11Z,14Z,17Z)/16:0/20:2(11Z,14Z)) (PW298424)

Organism: Mus musculus
Category: Metabolic
Propagated by homology from PW217053

Description
Cardiolipin (CL) is an important component of the inner mitochondrial membrane where it constitutes about 20% of the total lipid composition. It is essential for the optimal function of numerous enzymes that are involved in mitochondrial energy metabolism (Wikipedia). Cardiolipin biosynthesis occurs mainly in the mitochondria, but there also exists an alternative synthesis route for CDP-diacylglycerol that takes place in the endoplasmic reticulum. This second route may supplement this pathway. All membrane-localized enzymes are coloured dark green in the image. First, dihydroxyacetone phosphate (or glycerone phosphate) from glycolysis is used by the cytosolic enzyme glycerol-3-phosphate dehydrogenase [NAD(+)] to synthesize sn-glycerol 3-phosphate. Second, the mitochondrial outer membrane enzyme glycerol-3-phosphate acyltransferase esterifies an acyl-group to the sn-1 position of sn-glycerol 3-phosphate to form 1-acyl-sn-glycerol 3-phosphate (lysophosphatidic acid or LPA). Third, the enzyme 1-acyl-sn-glycerol-3-phosphate acyltransferase converts LPA into phosphatidic acid (PA or 1,2-diacyl-sn-glycerol 3-phosphate) by esterifying an acyl-group to the sn-2 position of the glycerol backbone. PA is then transferred to the inner mitochondrial membrane to continue cardiolipin synthesis. Fourth, magnesium-dependent phosphatidate cytidylyltransferase catalyzes the conversion of PA into CDP-diacylglycerol. Fifth, CDP-diacylglycerol--glycerol-3-phosphate 3-phosphatidyltransferase synthesizes phosphatidylglycerophosphate (PGP). Sixth, phosphatidylglycerophosphatase and protein-tyrosine phosphatase dephosphorylates PGP to form phosphatidylglycerol (PG). Last, cardiolipin synthase catalyzes the synthesis of cardiolipin by transferring a phosphatidyl group from a second CDP-diacylglycerol to PG. It requires a divalent metal cation cofactor.

Reactions among these elements
1. Dihydroxyacetone phosphate + NADH => Glycerol 3-phosphate + NAD; catalyst: Glycerol-3-phosphate dehydrogenase [NAD(+)], cytoplasmic (Gpd1)
2. Oleoyl-CoA + Glycerol 3-phosphate => Coenzyme A + LysoPA(18:1(9Z)/0:0); catalyst: Glycerol-3-phosphate acyltransferase (Gpam), glycerol-3-phosphate acyltransferase

Proteins
Glycerol-3-phosphate dehydrogenase [NAD(+)], cytoplasmic (Gpd1, P13707); Glycerol-3-phosphate dehydrogenase [NAD(+)], cytoplasmic (Gpd1, Q5DTS5); 1-Acyl-sn-glycerol-3-phosphate acyltransferase epsilon (Agpat5, Q9D1E8); 1-acyl-sn-glycerol-3-phosphate acyltransferase epsilon (Agpat5, Q8CGN6); Phosphatidate cytidylyltransferase 2 (Cds2, Q99L43); Phosphatidate cytidylyltransferase 2 (Cds2, Q6NSU1); CDP-diacylglycerol--glycerol-3-phosphate 3-phosphatidyltransferase, mitochondrial (Pgs1, Q8BHF7); CDP-diacylglycerol--glycerol-3-phosphate 3-phosphatidyltransferase, mitochondrial (Pgs1, Q8R4R7); Phosphatidylglycerophosphatase and protein-tyrosine phosphatase 1 (Ptpmt1, Q66GT5); Phosphatidylglycerophosphatase and protein-tyrosine phosphatase 1 (Ptpmt1, Q9D622); Glycerol-3-phosphate acyltransferase; Cardiolipin synthase

Genes in the diagram
Gpam, Crls1

Metabolites
Coenzyme A; Cytidine monophosphate; Cytidine triphosphate; Dihydroxyacetone phosphate; Eicosatrienoyl-CoA; Glycerol 3-phosphate; Hydrogen Ion; LysoPA(18:1(9Z)/0:0); NAD; NADH; Oleoyl-CoA; PG(16:0/16:0); Phosphate; Pyrophosphate; Water